phytyl diphosphate biosynthesis in Mycobacterium kansasii
Subsystem of 1768.39 (emmamglass/ProbioticsAndWomensHealth), a genome-scale metabolic model of Mycobacterium kansasii. It holds 3 reactions and 1 gene.
The model file names no subsystems; reactions are grouped by the subsystem or pathway that their identifiers have in BiGG, VMH, KEGG or MetaCyc, so a group may be only a fragment of its pathway.
Gene identifiers with a prefix, such as amv:ACMV_18910, appear to be sequence matches in KEGG and can belong to other species.

1. RXN-7658 (rxn24354_c), EC 1.3.1.-
   NADPH + H+ + Geranylgeranyl diphosphate ⇌ Dihydrogeranylgeranyl diphosphate + NADP  (cytosol)
   Genes: amv:ACMV_18910

2. RXN-7659 (rxn24355_c), EC 1.3.1.-
   NADPH + H+ + Dihydrogeranylgeranyl diphosphate ⇌ NADP + Tetrahydrogeranylgeranyl diphosphate  (cytosol)
   Genes: amv:ACMV_18910

3. RXN-7660 (rxn24356_c), EC 1.3.1.-
   Tetrahydrogeranylgeranyl diphosphate + NADPH + H+ ⇌ Phytyl diphosphate + NADP  (cytosol)
   Genes: amv:ACMV_18910